Alternate Carbon Metabolism in Escherichia coli
Subsystem of Escherichia coli (SysBioChalmers/MESBcourse), a genome-scale metabolic model of Escherichia coli. It holds 191 reactions and 169 genes.

reaction | equation | compartment | EC | gene rule | PMID
2hh24dd hydratase | 2-Hydroxyhepta-2-4-dienedioate + H2O => 2,4-Dihydroxyhept-2-enedioate | cytoplasm | - | ECBD_3670 | -
2-oxo-hept-3-ene-1,7-dioate hydratase | 2-Hydroxyhepta-2-4-dienedioate + H2O <=> 2,4-Dihydroxyhept-2-enedioate | cytoplasm | - | ECBD_3670 | -
3-hydroxycinnamate hydroxylase | 3-hydroxycinnamic acid + H+ + NADH + O2 => 2,3-dihydroxicinnamic acid + H2O + NAD+ | cytoplasm | 1.14.13.127 | ECD_00301 | -
2,3-dihydroxycinnamate 1,2-dioxygenase | 2,3-dihydroxicinnamic acid + O2 => H+ + 2-hydroxy-6-ketononatrienedioate | cytoplasm | 1.13.11.16 | ECD_00302 | -
2-hydroxy-6-ketononotrienedioate hydrolase | H2O + 2-hydroxy-6-ketononatrienedioate => Fumarate + H+ + 2-Oxopent-4-enoate | cytoplasm | 3.7.1.14 | ECD_00303 | -
2-oxopent-4-enoate hydratase | H2O + 2-Oxopent-4-enoate => 4-Hydroxy-2-oxopentanoate | cytoplasm | 4.2.1.80 | ECD_00304 | -
4-hydroxy-2-oxopentanoate aldolase | 4-Hydroxy-2-oxopentanoate => Acetaldehyde + Pyruvate | cytoplasm | 4.1.2, 4.1.2.n4, 4.1.3.39 | ECD_00306 | -
aldehyde dehydrogenase (acetaldehyde, NAD) | Acetaldehyde + H2O + NAD+ => Acetate + 2 H+ + NADH | cytoplasm | 1.2.1.3, 1.2.1.5 | ECD_01277 | -
aldehyde dehydrogenase (acetaldehyde, NADP) | Acetaldehyde + H2O + NADP+ => Acetate + 2 H+ + NADPH | cytoplasm | 1.2.1.-, 1.2.1.4, 1.2.1.5 | ECD_03443 | -
2-dehydro-3-deoxy-6-phosphogalactonate aldolase | 2-Dehydro-3-deoxy-D-galactonate 6-phosphate <=> Glyceraldehyde 3-phosphate + Pyruvate | cytoplasm | 4.1.2.21, 4.1.2.55 | ECD_03576 | -
Tagatose-bisphosphate aldolase | D-Tagatose 1,6-biphosphate <=> Dihydroxyacetone phosphate + Glyceraldehyde 3-phosphate | cytoplasm | 4.1.2.40 | (ECD_02997 and ECD_03004) or (ECD_02021 and ECD_02024) | -
L-fuculose 1-phosphate aldolase | L-Fuculose 1-phosphate <=> Dihydroxyacetone phosphate + L-Lactaldehyde | cytoplasm | 4.1.2.17 | ECD_02588 | -
glycerol-3-phosphate dehydrogenase (NADP) | Glycerol 3-phosphate + NADP+ <=> Dihydroxyacetone phosphate + H+ + NADPH | cytoplasm | 1.1.1.94 | ECD_03466 | -
Rhamnulose-1-phosphate aldolase | L-Rhamnulose 1-phosphate <=> Dihydroxyacetone phosphate + L-Lactaldehyde | cytoplasm | 4.1.2.19 | ECD_03788 | -
lactaldehyde dehydrogenase | H2O + L-Lactaldehyde + NAD+ => 2 H+ + L-Lactate + NADH | cytoplasm | 1.2.1.22 | ECD_01370 | -
lacaldehyde reductase (S-propane-1,2-diol forming) | H+ + L-Lactaldehyde + NADH <=> (S)-Propane-1,2-diol + NAD+ | cytoplasm | 1.1.1.77 | ECD_02644 | -
methylisocitrate lyase | methylisocitrate <=> Pyruvate + Succinate | cytoplasm | 4.1.3.30 | ECD_00286 | -
Propanoyl-CoA: succinate CoA-transferase | Propanoyl-CoA + Succinate => Propionate (n-C3:0) + Succinyl-CoA | cytoplasm | 2.8.3.1 | ECD_02751 | -
acetate-CoA ligase (ADP-forming) | ATP + CoA + Propionate (n-C3:0) => ADP + Phosphate + Propanoyl-CoA | cytoplasm | 6.2.1.13 | ECD_03941 | -
2-methylcitrate synthase | H2O + Oxaloacetate + Propanoyl-CoA => 2-Methylcitrate + CoA + H+ | cytoplasm | 2.3.3.5 | ECD_00287 | -
2-methylcitrate dehydratase | 2-Methylcitrate => cis-2-Methylaconitate + H2O | cytoplasm | 4.2.1.79 | ECD_00288 | -
2-methylisocitrate dehydratase | cis-2-Methylaconitate + H2O <=> methylisocitrate | cytoplasm | 4.2.1.99 | ECD_00117 | -
Phosphate acetyltransferase | Phosphate + Propanoyl-CoA => CoA + Propanoyl phosphate | cytoplasm | 2.3.1.222, 2.3.1.8 | ECD_02222 | -
Propionate kinase | ADP + Propanoyl phosphate <=> ATP + Propionate (n-C3:0) | cytoplasm | 2.7.2.15 | ECD_02982 | -
Methylmalonyl-CoA mutase | Succinyl-CoA => (S)-Methylmalonyl-CoA | cytoplasm | - | ECD_02748 | -
Methylmalonyl-CoA decarboxylase | H+ + (S)-Methylmalonyl-CoA => CO2 + Propanoyl-CoA | cytoplasm | 4.1.1.41, 4.1.1.9 | ECD_02750 | -
Methylmalonyl CoA mutase | Succinyl-CoA => R Methylmalonyl CoA | cytoplasm | 5.4.99.2 | ECBD_0821 | -
3-(3-hydroxy-phenyl)propionate hydroxylase | 3-(3-hydroxy-phenyl)propionate + H+ + NADH + O2 => 3-(2,3-Dihydroxyphenyl)propanoate + H2O + NAD+ | cytoplasm | 1.14.13.127 | ECD_00301 | -
2,3-dihydroxypheylpropionate 1,2-dioxygenase | 3-(2,3-Dihydroxyphenyl)propanoate + O2 => H+ + 2-Hydroxy-6-oxonona-2,4-diene-1,9-dioate | cytoplasm | 1.13.11.16 | ECD_00302 | -
2-hydroxy-6-ketonona-2,4-dienedioic acid hydrolase | H2O + 2-Hydroxy-6-oxonona-2,4-diene-1,9-dioate => H+ + 2-Oxopent-4-enoate + Succinate | cytoplasm | 3.7.1.14 | ECD_00303 | -
alpha-amylase | 1,4-alpha-D-glucan => Maltohexaose | cytoplasm | - | amyA | -
Amylomaltase (maltohexaose) | Maltose + Maltohexaose => D-Glucose + Maltoheptaose | cytoplasm | 2.4.1.25 | ECD_03268 | -
D-glucose O-acetyltransferase | Acetyl-CoA + D-Glucose <=> 6-Acetyl-D-glucose + CoA | cytoplasm | 2.3.1.79 | ECD_00410 | -
xylose isomerase | D-Glucose <=> D-Fructose | cytoplasm | 5.3.1.5 | ECD_03417 | -
hexokinase (D-fructose:ATP) | ATP + D-Fructose => ADP + D-Fructose 6-phosphate + H+ | cytoplasm | 2.7.1.1, 2.7.1.4 | ECD_00343 | -
Allulose 6-phosphate epimerase | Allulose 6-phosphate <=> D-Fructose 6-phosphate | cytoplasm | 5.1.3, 5.1.3.- | ECD_03957 | -
D-fructose 6-phosphate phosphatase | D-Fructose 6-phosphate + H2O => D-Fructose + Phosphate | cytoplasm | - | ECD_00789 | -
mannitol-1-phosphate 5-dehydrogenase | D-Mannitol 1-phosphate + NAD+ <=> D-Fructose 6-phosphate + H+ + NADH | cytoplasm | 1.1.1.17 | ECD_03455 | -
mannose-6-phosphate isomerase | D-Mannose 6-phosphate <=> D-Fructose 6-phosphate | cytoplasm | 5.3.1.8 | ECD_01582 | -
sorbitol-6-phosphate dehydrogenase | NAD+ + D-Sorbitol 6-phosphate <=> D-Fructose 6-phosphate + H+ + NADH | cytoplasm | 1.1.1.140 | ECD_02555 | -
Maltodextrin glucosidase (maltoheptaose) | H2O + Maltoheptaose => D-Glucose + Maltohexaose | cytoplasm | 3.2.1.20 | ECD_00351 | -
Maltodextrin glucosidase (maltohexaose) | H2O + Maltohexaose => D-Glucose + Maltopentaose | cytoplasm | 3.2.1.20 | ECD_00351 | -
Amylomaltase (maltopentaose) | Maltose + Maltopentaose => D-Glucose + Maltohexaose | cytoplasm | 2.4.1.25 | ECD_03268 | -
Maltodextrin phosphorylase (maltohexaose) | Maltohexaose + Phosphate <=> D-Glucose 1-phosphate + Maltopentaose | cytoplasm | 2.4.1.1 | ECD_03269 | -
Maltodextrin phosphorylase (maltopentaose) | Maltopentaose + Phosphate <=> D-Glucose 1-phosphate + Maltotetraose | cytoplasm | 2.4.1.1 | ECD_03269 | -
Maltodextrin phosphorylase (maltoheptaose) | Maltoheptaose + Phosphate <=> D-Glucose 1-phosphate + Maltohexaose | cytoplasm | 2.4.1.1 | ECD_03269 | -
phosphoglucomutase | D-Glucose 1-phosphate <=> D-Glucose 6-phosphate | cytoplasm | 5.4.2.2, 5.4.2.5, 5.4.2.8 | ECD_02545 or ECD_00645 | -
Fructoselysine phosphate deglycase | fructoselysine Phosphate + H2O <=> D-Glucose 6-phosphate + L-Lysine | cytoplasm | - | ECD_03222 | -
alpha,alpha-trehalose-phosphate synthase (UDP-forming) | D-Glucose 6-phosphate + UDPglucose => H+ + alpha,alpha'-Trehalose 6-phosphate + UDP | cytoplasm | 2.4.1.15 | ECD_01865 | -
trehalose-6-phosphate hydrolase | H2O + alpha,alpha'-Trehalose 6-phosphate => D-Glucose 6-phosphate + D-Glucose | cytoplasm | 3.2.1.122, 3.2.1.93 | ECD_04107 | -
trehalose-phosphatase | H2O + alpha,alpha'-Trehalose 6-phosphate => Phosphate + Trehalose | cytoplasm | 3.1.3.12 | ECD_01866 | -
alpha,alpha-trehalase | H2O + Trehalose => 2 D-Glucose | cytoplasm | 3.2.1.28 | ECD_03367 | -
Amylomaltase (maltotetraose) | Maltose + Maltotetraose => D-Glucose + Maltopentaose | cytoplasm | 2.4.1.25 | ECD_03268 | -
Maltodextrin glucosidase (maltopentaose) | H2O + Maltopentaose => D-Glucose + Maltotetraose | cytoplasm | 3.2.1.20, 3.2.1.74 | ECD_00351 | -
Maltodextrin glucosidase (maltotetraose) | H2O + Maltotetraose => D-Glucose + Maltotriose | cytoplasm | - | ECD_00351 | -
Amylomaltase (maltotriose) | Maltose + Maltotriose => D-Glucose + Maltotetraose | cytoplasm | 2.4.1.25 | ECD_03268 | -
Maltodextrin glucosidase (maltotriose) | H2O + Maltotriose => D-Glucose + Maltose | cytoplasm | 3.2.1.20 | ECD_00351 | -
maltose O-acetyltransferase | Acetyl-CoA + Maltose <=> Acetyl-maltose + CoA | cytoplasm | 2.3.1.79 | ECD_00410 | -
alpha-amylase (periplasm) | 1,4-alpha-D-glucan => Maltohexaose | periplasm | - | ECD_03423 | -
Arbutin 6-phosphate glucohydrolase | Arbutin 6-phosphate + H2O => D-Glucose 6-phosphate + Hydroquinone | cytoplasm | 3.2.1.86 | ECD_02733 | -
acetyl-CoA:acetoacetyl-CoA transferase | Acetoacetate + Acetyl-CoA => Acetoacetyl-CoA + Acetate | cytoplasm | 2.8.3.8, 2.8.3.9 | ECD_02148 and ECD_02149 | -
Galactosamine-6-phosphate isomerase | N Acetyl D galactosamine 6 phosphate => D-Tagatose 6-phosphate | cytoplasm | - | ECBD_0599 | -
Galactitol-1-phosphate dehydrogenase | Galactitol 1-phosphate + NAD+ <=> H+ + NADH + D-Tagatose 6-phosphate | cytoplasm | 1.1.1.251, 1.1.1. | ECD_02017 | -
Phosphofructokinase | ATP + D-Tagatose 6-phosphate => ADP + H+ + D-Tagatose 1,6-biphosphate | cytoplasm | 2.7.1.11, 2.7.1.144, 2.7.1.56 | ECD_03801 | -
N-acetylmuramate 6-phosphate hydrolase | N-acetylmuramate 6-phosphate + H2O => N-Acetyl-D-glucosamine 6-phosphate + D-Lactate | cytoplasm | 4.2.1.126 | ECD_02328 | -
N-acetylglucosamine-6-phosphate deacetylase | N-Acetyl-D-glucosamine 6-phosphate + H2O => Acetate + D-Glucosamine 6-phosphate | cytoplasm | 3.5.1.25 | ECD_00634 | -
glucosamine-6-phosphate deaminase | D-Glucosamine 6-phosphate + H2O => D-Fructose 6-phosphate + Ammonium | cytoplasm | 3.5.99.6 | ECD_00635 | -
N-acetylmannosamine 6-phosphate epimerase | N-Acetyl-D-mannosamine 6-phosphate <=> N-Acetyl-D-glucosamine 6-phosphate | cytoplasm | 5.1.3.9 | ECD_03083 | -
N-Acetylneuraminate lyase | N-Acetylneuraminate => N-Acetyl-D-mannosamine + Pyruvate | cytoplasm | 4.1.3.3 | ECD_03085 | -
N-acetyl-D-mannosamine kinase | N-Acetyl-D-mannosamine + ATP => N-Acetyl-D-mannosamine 6-phosphate + ADP + H+ | cytoplasm | 2.7.1.60 | ECD_03082 | -
adenosine hydrolase | Adenosine + H2O => Adenine + D-Ribose | cytoplasm | 3.2.2.1, 3.2.2.7, 3.2.2.8 | ECD_00034 | -
ribokinase | ATP + D-Ribose => ADP + H+ + alpha-D-Ribose 5-phosphate | cytoplasm | 2.7.1.15 | ECD_03638 | -
phosphopentomutase | alpha-D-Ribose 1-phosphate <=> alpha-D-Ribose 5-phosphate | cytoplasm | 5.4.2, 5.4.2.2, 5.4.2.7 | ECD_03232 or ECD_04259 | -
ribose 5-phosphate phosphatase | H2O + alpha-D-Ribose 5-phosphate => Phosphate + D-Ribose | cytoplasm | - | ECD_00789 | -
alcohol dehydrogenase (glycerol) | D-Glyceraldehyde + H+ + NADH <=> Glycerol + NAD+ | cytoplasm | 1.1.1.21, 1.1.1.72 | ECD_00310 | -
Glycerol dehydrogenase | Glycerol + NAD+ => Dihydroxyacetone + H+ + NADH | cytoplasm | 1.1.1.6 | ECD_03831 | -
Dihydroxyacetone phosphotransferase | Dihydroxyacetone + Phosphoenolpyruvate => Dihydroxyacetone phosphate + Pyruvate | cytoplasm | 2.7.1.121 | ECD_01175 and ECD_01174 and ECD_01173 and ECD_02315 and ECD_02316 | -
glycerol kinase | ATP + Glycerol => ADP + Glycerol 3-phosphate + H+ | cytoplasm | 2.7.1.30 | ECD_03811 | -
glycerol-3-phosphatase | Glycerol 3-phosphate + H2O => Glycerol + Phosphate | cytoplasm | 3.1.3.2, 3.1.3.21 | ECD_00789 | -
aldehyde dehydrogenase (phenylacetaldehyde, NAD) | H2O + NAD+ + Phenylacetaldehyde <=> 2 H+ + NADH + Phenylacetic acid | cytoplasm | 1.2.1.39, 1.2.1.5 | ECD_01357 | -
aldehyde dehydrogenase (propanal, NADP) | H2O + NADP+ + Propanal => 2 H+ + NADPH + Propionate (n-C3:0) | cytoplasm | - | ECD_03443 | -
aldehyde dehydrogenase (butanal, NAD) | Butanal + H2O + NAD+ => Butyrate (n-C4:0) + 2 H+ + NADH | cytoplasm | - | - | -
Acetyl-CoA:butyrate-CoA transferase | Acetyl-CoA + Butyrate (n-C4:0) => Acetate + Butanoyl-CoA | cytoplasm | 2.8.3.8 | ECD_02148 and ECD_02149 | -
Allose kinase | D-Allose + ATP => ADP + D-Allose 6-phosphate + H+ | cytoplasm | 2.7.1.55 | ECD_03956 | -
Allose 6-phosphate isomerase | D-Allose 6-phosphate <=> Allulose 6-phosphate | cytoplasm | 5.3.1.6 | ECD_03962 | -
allantoate amidohydrolase | Allantoate + 2 H2O + 2 H+ => CO2 + 2 Ammonium + (-)-Ureidoglycolate | cytoplasm | 3.5.3.9 | ECD_00466 | -
ureidoglycolate dehydrogenase | NAD+ + (-)-Ureidoglycolate => H+ + NADH + Oxalureate | cytoplasm | 1.1.1.154, 1.1.1.350 | ECD_00467 | -
altronate hydrolase | D-Altronate => 2-Dehydro-3-deoxy-D-gluconate + H2O | cytoplasm | 4.2.1.7 | ECD_02960 | -
2-dehydro-3-deoxygluconokinase | 2-Dehydro-3-deoxy-D-gluconate + ATP => 2-Dehydro-3-deoxy-D-gluconate 6-phosphate + ADP + H+ | cytoplasm | 2.7.1.178, 2.7.1.45 | ECD_03374 | -
L-fucose isomerase | D-Arabinose <=> D-Ribulose | cytoplasm | 5.3.1.3 | ECBD_0920 | -
D-ribulokinase (D-ribulose) | ATP + D-Ribulose => ADP + H+ + D-Ribulose 5-phosphate | cytoplasm | - | ECBD_0924 | -
arabinose-5-phosphate isomerase | D-Ribulose 5-phosphate <=> D-Arabinose 5-phosphate | cytoplasm | 5.3.1.13 | ECD_03062 or ECD_02558 | -
L-arabinose isomerase | L-Arabinose <=> L-Ribulose | cytoplasm | 5.3.1.4, 5.3.1.5 | ECD_00064 | -
L-ribulokinase (L-ribulose) | ATP + L-Ribulose => ADP + H+ + L-Ribulose 5-phosphate | cytoplasm | 2.7.1.16 | ECD_00065 | -
L-ribulose-phosphate 4-epimerase | L-Ribulose 5-phosphate <=> D-Xylulose 5-phosphate | cytoplasm | 5.1.3.4 | ECD_04065 or ECD_03435 or ECD_00063 | -
L-ascorbate 6-phosphate lactonase | L-ascorbate-6-phosphate + H2O => 3-keto-L-gulonate-6-phosphate + H+ | cytoplasm | 3.1.1, 3.1.1.- | ECD_04059 | -
3-keto-L-gulonate 6-phosphate decarboxylase | 3-keto-L-gulonate-6-phosphate + H+ => CO2 + L-Xylulose 5-phosphate | cytoplasm | 4.1.1.85 | ECD_04063 or ECD_03433 | -
L-xylulose 5-phosphate 3-epimerase | L-Xylulose 5-phosphate => L-Ribulose 5-phosphate | cytoplasm | 5.-.-.-, 5.1.3.22 | ECD_04064 | -
chitobiose-6-phosphate hydrolase | chitobiose-6-phosphate + H2O => N-Acetyl-D-glucosamine 6-phosphate + N-Acetyl-D-glucosamine | cytoplasm | - | ECBD_1911 | - Closed in the default model.
Cinnamate dioxygenase | trans-Cinnamate + H+ + NADH + O2 => cis-3-(3-carboxyethenyl)-3,5-cyclohexadiene-1,2-diol + NAD+ | cytoplasm | 1.14.12.19 | ECD_02430 and ECD_02431 and ECD_02432 and ECD_02434 | -
2,3-dihydroxycinnamate dehydrogenase | cis-3-(3-carboxyethenyl)-3,5-cyclohexadiene-1,2-diol + NAD+ => 2,3-dihydroxicinnamic acid + H+ + NADH | cytoplasm | 1.3.1.87 | ECD_02433 | -
Cytidine hydrolase | Cytidine + H2O => Cytosine + D-Ribose | cytoplasm | 3.2.2.3, 3.2.2.8 | ECD_02091 or ECD_00617 or ECD_00034 | -
2,3-diaminopropionate amonnia lyase | 2,3-diaminopropionate + H2O => 2 Ammonium + Pyruvate | cytoplasm | 4.3.1.15 | ECD_02704 | -
diacetylchitobiose-6-phosphate hydrolase | diacetylchitobiose-6-phosphate + H2O => N-Acetyl-D-glucosamine 6-phosphate + N-Acetyl-D-glucosamine | cytoplasm | - | ECD_01703 | -
dihydropteridine reductase | 6,7-Dihydropteridine + 3 H+ + NADPH => NADP+ + 5,6,7,8-tetrahydropteridine | cytoplasm | 1.5.1.34 | ECD_00539 | - Closed in the default model.
dihydropteridine reductase (NADH) | 6,7-Dihydropteridine + 3 H+ + NADH => NAD+ + 5,6,7,8-tetrahydropteridine | cytoplasm | 1.5.1.34 | ECD_00539 | - Closed in the default model.
2,5-diketo-D-gluconate reductase | 2,5-diketo-D-gluconate + H+ + NADPH => 2-Dehydro-L-gulonate + NADP+ | cytoplasm | - | ECD_00200 or ECD_02885 | -
2-Dehydro-L-gulonate reductase to gluconate (NADH) | 2-Dehydro-L-gulonate + H+ + NADH => D-Gluconate + NAD+ | cytoplasm | - | ECD_03403 | -
5-dehydro-D-gluconate reductase | 5-Dehydro-D-gluconate + H+ + NADPH <=> D-Gluconate + NADP+ | cytoplasm | 1.1.1, 1.1.1.69 | ECD_04132 | -
gluconokinase | ATP + D-Gluconate => 6-Phospho-D-gluconate + ADP + H+ | cytoplasm | 2.7.1.12 | ECD_04134 or ECD_03288 | -
2-Dehydro-L-gulonate reductase to gluconate (NADPH) | 2-Dehydro-L-gulonate + H+ + NADPH => D-Gluconate + NADP+ | cytoplasm | - | ECD_03403 | -
2-dehydro-L-gulonate reductase (NADH) | 2-Dehydro-L-gulonate + H+ + NADH => L-Idonate + NAD+ | cytoplasm | - | ECD_03403 | -
L-idonate 5-dehydrogenase | 5-Dehydro-D-gluconate + H+ + NADH <=> L-Idonate + NAD+ | cytoplasm | 1.1.1.264, 1.1.1.366 | ECD_04133 | -
2-dehydro-L-gulonate reductase (NADPH) | 2-Dehydro-L-gulonate + H+ + NADPH => L-Idonate + NADP+ | cytoplasm | - | ECD_03403 | -
2,5-diketo-D-gluconate reductase (NADH) | 2,5-diketo-D-gluconate + H+ + NADH => 5-Dehydro-D-gluconate + NAD+ | cytoplasm | - | ECD_03403 | -
L-indonate 5-dehydrogenase (NADP) | 5-Dehydro-D-gluconate + H+ + NADPH => L-Idonate + NADP+ | cytoplasm | 1.1.1.264 | ECD_04133 | -
2,5-diketo-D-gluconate reductase (NADPH) | 2,5-diketo-D-gluconate + H+ + NADPH => 5-Dehydro-D-gluconate + NADP+ | cytoplasm | 1.1.1, 1.1.1.215 | ECD_03403 | -
2,3 dioxo-L-gulonate reductase | 2,3-Dioxo-L-gulonate + H+ + NADH => 3-Dehydro-L-gulonate + NAD+ | cytoplasm | 1.1.1.130 | ECD_03427 | -
3-keto-L-gulonate kinase | 3-Dehydro-L-gulonate + ATP => 3-keto-L-gulonate-6-phosphate + ADP + H+ | cytoplasm | 2.7.1.53 | ECD_03432 | -
D(-)-tartrate dehydratase | D-tartrate => H2O + Oxaloacetate | cytoplasm | 4.2.1.81 | ECD_01581 | -
L-fucose isomerase | L-Fucose <=> L-fuculose | cytoplasm | 5.3.1.3 | ECD_02653 | -
L-fuculokinase | ATP + L-fuculose => ADP + L-Fuculose 1-phosphate + H+ | cytoplasm | 2.7.1.51 | ECD_02654 | -
fructose-1-phosphate kinase | ATP + D-Fructose 1-phosphate => ADP + D-Fructose 1,6-bisphosphate + H+ | cytoplasm | 2.7.1.56 | ECD_02097 | -
fructoselysine 3-epimerase | psicoselysine <=> fructoselysine | cytoplasm | - | ECD_03223 | -
Fructoselysine Kinase | ATP + fructoselysine => ADP + fructoselysine Phosphate + H+ | cytoplasm | - | ECD_03224 | -
glycerol-2-phosphate phosphatase | Glycerol 2-phosphate + H2O => Glycerol + Phosphate | cytoplasm | 3.1.3.19 | ECD_02425 | -
glycerol 2-phosphate phosphatase (periplasmic) | Glycerol 2-phosphate + H2O => Glycerol + Phosphate | periplasm | 3.1.3.19 | ECD_03927 | -
galactarate dehydratase | D-Galactarate => 5-Dehydro-4-deoxy-D-glucarate + H2O | cytoplasm | 4.2.1.42 | ECD_02993 | -
5-dehydro-4-deoxyglucarate aldolase | 5-Dehydro-4-deoxy-D-glucarate => 2-Hydroxy-3-oxopropanoate + Pyruvate | cytoplasm | 4.1.2.20 | ECD_02991 | -
hydroxypyruvate isomerase | Hydroxypyruvate <=> 2-Hydroxy-3-oxopropanoate | cytoplasm | 5.3.1.22 | ECD_00458 | -
tartronate semialdehyde reductase | 2-Hydroxy-3-oxopropanoate + H+ + NADH <=> (R)-Glycerate + NAD+ | cytoplasm | 1.1.1, 1.1.1.60 | ECD_00459 or ECD_02990 | -
L-galactonate oxidoreductase | L-Galactonate + NAD+ => H+ + NADH + D-Tagaturonate | cytoplasm | 1.1.1. | ECD_04235 | -
glucuronate isomerase (D-galacturonate) | D-Galacturonate <=> D-Tagaturonate | cytoplasm | 5.3.1.12 | ECD_02961 | -
tagaturonate reductase | D-Altronate + NAD+ <=> H+ + NADH + D-Tagaturonate | cytoplasm | 1.1.1.58 | ECD_01478 | -
galactonate dehydratase | D-Galactonate => 2-Dehydro-3-deoxy-D-galactonate + H2O | cytoplasm | 4.2.1.140, 4.2.1.6 | ECD_03575 | -
2-dehydro-3-deoxygalactonokinase | 2-Dehydro-3-deoxy-D-galactonate + ATP => 2-Dehydro-3-deoxy-D-galactonate 6-phosphate + ADP + H+ | cytoplasm | 2.7.1.178, 2.7.1.58 | ECD_03577 | -
a-galactosidase (melibiose) | H2O + Melibiose => D-Galactose + D-Glucose | cytoplasm | 3.2.1.22 | ECD_03990 | -
galactokinase | ATP + D-Galactose <=> ADP + alpha-D-Galactose 1-phosphate + H+ | cytoplasm | 2.7.1.6 | ECD_01951 | -
glucarate dehydratase | D-Glucarate => 5-Dehydro-4-deoxy-D-glucarate + H2O | cytoplasm | 4.2.1.40 | ECD_02633 or ECD_02632 | -
glucuronate isomerase (D-glucuronate) | D-Glucuronate <=> D-Fructuronate | cytoplasm | 5.3.1.12 | ECD_02961 | -
Mannonate oxidoreductase | D-Mannonate + NAD+ <=> D-Fructuronate + H+ + NADH | cytoplasm | 1.1.1.57 | ECD_04192 | -
Hydroxypyruvate reductase (NADH) | H+ + Hydroxypyruvate + NADH => (R)-Glycerate + NAD+ | cytoplasm | 1.1.1.26, 1.1.1.29, 1.1.1.81 | ECD_01030 or ECD_03403 | -
Hydroxypyruvate reductase (NADPH) | H+ + Hydroxypyruvate + NADPH => (R)-Glycerate + NADP+ | cytoplasm | 1.1.1, 1.1.1.79, 1.1.1.81 | ECD_01030 or ECD_03403 | -
Acetyl-CoA:hexanoate-CoA transferase | Acetyl-CoA + Hexanoate (n-C6:0) => Acetate + Hexanoyl-CoA (n-C6:0CoA) | cytoplasm | 2.8.3.8 | ECD_02148 and ECD_02149 | -
b-galactosidase | H2O + Lactose => D-Galactose + D-Glucose | cytoplasm | 3.2.1.108, 3.2.1.23 | ECD_00298 | -
b-galactosidase | H2O + Lactose => D-Galactose + D-Glucose | periplasm | 3.2.1.108, 3.2.1.23 | ECD_02062 | -
Lyxose isomerase | L-Lyxose => L-Xylulose | cytoplasm | 5.3.1.- | ECD_03789 | -
L-xylulokinase | ATP + L-Xylulose => ADP + H+ + L-Xylulose 5-phosphate | cytoplasm | 2.7.1.53 | ECD_00065 or ECD_03432 | -
malate decarboxylating oxidoreductase (decarboxylating) | D-Malate + NAD+ => CO2 + NADH + Pyruvate | cytoplasm | 1.1.1.83 | ECD_01770 | -
2-O-alpha-mannosyl-6-phosphate-D-glycerate hydrolase | H2O + 2(alpha-D-Mannosyl-6-phosphate)-D-glycerate => (R)-Glycerate + D-Mannose 6-phosphate | cytoplasm | 3.2.1.170 | ECD_00691 | -
mannose 6-phosphate phosphatase | H2O + D-Mannose 6-phosphate => D-Mannose + Phosphate | cytoplasm | - | ECD_00789 | -
hexokinase (D-mannose:ATP) | ATP + D-Mannose => ADP + H+ + D-Mannose 6-phosphate | cytoplasm | 2.7.1.1, 2.7.1.7 | - | -
phosphomannomutase | D-Mannose 1-phosphate <=> D-Mannose 6-phosphate | cytoplasm | 5.4.2.8 | ECD_01954 | -
D-mannonate hydrolyase | D-Mannonate => 2-Dehydro-3-deoxy-D-gluconate + H2O | cytoplasm | 4.2.1.8 | ECD_04191 | -
2-Oxobutanoate formate lyase | 2-Oxobutanoate + CoA => Formate + Propanoyl-CoA | cytoplasm | 2.3.1, 2.3.1.54 | (ECD_00906 and ECD_00907 and ECD_02473) or (ECD_00906 and ECD_00907) or (ECD_00906 and ECD_02981) | -
Formyl-CoA Transferase | Formyl-CoA + Oxalate <=> Formate + Oxalyl-CoA | cytoplasm | 2.8.3.16 | ECD_02284 | -
Oxalyl-CoA decarboxylase | H+ + Oxalyl-CoA => CO2 + Formyl-CoA | cytoplasm | 4.1.1.8 | ECD_02283 | -
Phosphoglycolate phosphatase | 2-Phosphoglycolate + H2O => Glycolate + Phosphate | cytoplasm | 3.1.3.18 | ECD_03237 | -
Glycolate oxidase | Glycolate + Ubiquinone-8 => Glyoxylate + Ubiquinol-8 | cytoplasm | - | ECD_02848 and ECD_02846 and ECD_02847 | -
Glycolate oxidase | Glycolate + Menaquinone 8 => Glyoxylate + Menaquinol 8 | cytoplasm | - | ECD_02848 and ECD_02846 and ECD_02847 | -
Glycolate oxidase | 2-Demethylmenaquinone 8 + Glycolate => 2-Demethylmenaquinol 8 + Glyoxylate | cytoplasm | - | ECD_02848 and ECD_02846 and ECD_02847 | -
Phytase (periplasm) | 6 H2O + myo-Inositol hexakisphosphate => myo-Inositol + 6 Phosphate | periplasm | - | ECD_00983 | -
phosphopentomutase 2 (deoxyribose) | 2-Deoxy-D-ribose 1-phosphate <=> 2-Deoxy-D-ribose 5-phosphate | cytoplasm | 5.4.2.7 | ECD_04259 | -
deoxyribose-phosphate aldolase | 2-Deoxy-D-ribose 5-phosphate => Acetaldehyde + Glyceraldehyde 3-phosphate | cytoplasm | 4.1.2.4 | ECD_04257 | -
Phenylpropanoate Dioxygenase | H+ + NADH + O2 + Phenylpropanoate => cis-3-(3-carboxyethyl)-3,5-cyclohexadiene-1,2-diol + NAD+ | cytoplasm | 1.14.12.19 | ECD_02430 and ECD_02431 and ECD_02432 and ECD_02434 | -
2,3-dihydroxyphenylpropionate dehydrogenase | cis-3-(3-carboxyethyl)-3,5-cyclohexadiene-1,2-diol + NAD+ => 3-(2,3-Dihydroxyphenyl)propanoate + H+ + NADH | cytoplasm | 1.3.1.87 | ECD_02433 | -
ribose 1-phosphokinase | ATP + alpha-D-Ribose 1-phosphate => ADP + H+ + D-Ribose 1,5-bisphosphate | cytoplasm | - | - | -
ribose-1,5-bisphosphokinase | ATP + D-Ribose 1,5-bisphosphate => ADP + 5-Phospho-alpha-D-ribose 1-diphosphate | cytoplasm | 2.7.4.23 | ECD_03966 | -
ribose 5-phosphate phosphatase | H2O + alpha-D-Ribose 5-phosphate => Phosphate + D-Ribose | periplasm | - | ECD_03927 | -
L-rhamnose isomerase | L-Rhamnose <=> L-Rhamnulose | cytoplasm | 5.3.1.14 | ECD_03789 | -
rhamnulokinase | ATP + L-Rhamnulose => ADP + H+ + L-Rhamnulose 1-phosphate | cytoplasm | 2.7.1.5 | ECD_03790 | -
D Tagatose 1 phosphate kinase | ATP + D-Tagatose-1-phosphate => ADP + H+ + D-Tagatose 1,6-biphosphate | cytoplasm | - | ECBD_1922 | -
L(+)-tartrate dehydratase | L-tartrate => H2O + Oxaloacetate | cytoplasm | 4.2.1.32 | ECD_02931 and ECD_02932 | -
Taurine dioxygenase | 2-Oxoglutarate + O2 + Taurine => Aminoacetaldehyde + CO2 + H+ + Sulfite + Succinate | cytoplasm | 1.14.11.17 | ECD_00318 | -
alpha,alpha-trehalase (periplasm) | H2O + Trehalose => 2 D-Glucose | periplasm | 3.2.1.28 | ECD_01172 | -
UDP-N-acetyl-D-galactosamine pyrophosphohydrolase (periplasm) | H2O + UDP-N-acetyl-D-galactosamine => N-Acetyl-D-galactosamine 1-phosphate + 2 H+ + UMP | periplasm | 3.6.1.45 | ECD_00431 | -
N-acetyl-D-galactosamine 1-phosphatase (periplasm) | N-Acetyl-D-galactosamine 1-phosphate + H2O => N-Acetyl-D-galactosamine + Phosphate | periplasm | 3.1.3.10 | - | -
UDP-N-acetyl-D-glucosamine pyrophosphohydrolase (periplasm) | H2O + UDP-N-acetyl-D-glucosamine => N-Acetyl-D-glucosamine 1-phosphate + 2 H+ + UMP | periplasm | 3.6.1.45 | ECD_00431 | -
N-acetyl-D-glucosamine 1-phosphatase (periplasm) | N-Acetyl-D-glucosamine 1-phosphate + H2O => N-Acetyl-D-glucosamine + Phosphate | periplasm | 3.1.3.10 | - | -
UDPgalactose pyrophosphohydrolase | H2O + UDPgalactose => alpha-D-Galactose 1-phosphate + 2 H+ + UMP | periplasm | 3.6.1.45 | ECD_00431 | -
D-galactose 1-phosphatase | alpha-D-Galactose 1-phosphate + H2O => D-Galactose + Phosphate | periplasm | 3.1.3.94 | ECD_01005 | -
UDPglucose pyrophosphohydrolase | H2O + UDPglucose => D-Glucose 1-phosphate + 2 H+ + UMP | periplasm | 3.6.1.45, 3.6.1.8, 3.6.1.9 | ECD_00431 | -
UDP-D-glucuronate pyrophosphohydrolase (periplasm) | H2O + UDP-D-glucuronate => D-Glucuronate 1-phosphate + 2 H+ + UMP | periplasm | - | ECD_00431 | -
Glucuronate 1-phosphate phosphatase (periplasm) | D-Glucuronate 1-phosphate + H2O => D-Glucuronate + Phosphate | periplasm | - | - | -
Uridine hydrolase | H2O + Uridine => D-Ribose + Uracil | cytoplasm | 3.2.2.3 | ECD_02091 or ECD_00617 or ECD_00034 | -
xylose isomerase | D-Xylose <=> D-Xylulose | cytoplasm | 5.3.1.5 | ECD_03417 | -
xylulokinase | ATP + D-Xylulose => ADP + H+ + D-Xylulose 5-phosphate | cytoplasm | 2.7.1.17 | ECD_00065 or ECD_03416 | -
gamma-glutamyl-gamma aminobutyric acid dehydrogenase | gamma-glutamyl-gamma-butyraldehyde + H2O + NADP+ <=> gamma-glutamyl-gamma aminobutyric acid + 2 H+ + NADPH | cytoplasm | 1.2.1.- | ECD_01277 | -
gamma-glutamyl-gamma-aminobutyric acid hydrolase | gamma-glutamyl-gamma aminobutyric acid + H2O => 4-Aminobutanoate + L-Glutamate | cytoplasm | 3.5.1.94 | ECD_01275 | -
gamma glutamyl putrescine synthase | ATP + L-Glutamate + Putrescine => ADP + gamma-glutamyl-putrescine + H+ + Phosphate | cytoplasm | 6.3.1.11 | ECD_01274 | -
gamma glutamyl putrescine oxidase | gamma-glutamyl-putrescine + H2O + O2 => gamma-glutamyl-gamma-butyraldehyde + Hydrogen peroxide + Ammonium | cytoplasm | - | ECD_01278 | -